One subsystem of Bacillus_subtilis_subsp._subtilis_str._168_SEED_model (yw595/SEED), a genome-scale metabolic model of Bacillus subtilis subsp. subtilis str. 168: 17 reactions and 28 genes.
The model file names no subsystems; reactions are grouped by the subsystem or pathway that their identifiers have in BiGG, VMH, KEGG or MetaCyc, so a group may be only a fragment of its pathway.

reaction | equation | compartment | EC | gene rule | PMID
L-1-Pyrroline-5-carboxylate:NAD+ oxidoreductase | 2 H2O + NAD + 1-Pyrroline-5-carboxylate ⇌ NADH + L-Glutamate + H+ | cytosol | 1.5.1.12 | (peg.322) or (peg.3784) | -
L-Glutamate:ammonia ligase (ADP-forming) | ATP + NH3 + L-Glutamate → ADP + Phosphate + L-Glutamine + H+ | cytosol | 6.3.1.2 | peg.1750 | -
L-Glutamine amidohydrolase | H2O + L-Glutamine → NH3 + L-Glutamate | cytosol | 3.5.1.38 | (peg.1485) or (peg.244) | -
4-Aminobutanoate:2-oxoglutarate aminotransferase | 2-Oxoglutarate + GABA ⇌ L-Glutamate + 4-Oxobutanoate | cytosol | 2.6.1.19 | peg.391 | -
L-Glutamate:NAD+ oxidoreductase (deaminating) | H2O + NAD + L-Glutamate ⇌ NADH + NH3 + 2-Oxoglutarate + H+ | cytosol | 1.4.1.2 | (peg.2300) or (peg.3785) | -
L-Aspartate:2-oxoglutarate aminotransferase | 2-Oxoglutarate + L-Aspartate ⇌ L-Glutamate + Oxaloacetate | cytosol | 2.6.1.1 | (peg.2241) or (peg.3775) or (peg.957) | -
L-Glutamine:D-fructose-6-phosphate aminotransferase (hexose | L-Glutamine + D-fructose-6-phosphate ⇌ L-Glutamate + D-Glucosamine phosphate | cytosol | 2.6.1.16 | peg.178 | -
L-Glutamate:NADP+ oxidoreductase (transaminating) | NADP + 2 L-Glutamate ⇌ NADPH + 2-Oxoglutarate + L-Glutamine + H+ | cytosol | 1.4.1.13 | peg.1848 and peg.1849 | -
L-Alanine:2-oxoglutarate aminotransferase | 2-Oxoglutarate + L-Alanine ⇌ Pyruvate + L-Glutamate | cytosol | 2.6.1.2 | (MANUAL) or (OPEN) or (PROBLEM) | -
L-Alanine:NAD+ oxidoreductase (deaminating) | H2O + NAD + L-Alanine ⇌ NADH + NH3 + Pyruvate + H+ | cytosol | 1.4.1.1 | peg.3196 | -
L-Alanine:glyoxylate aminotransferase | L-Alanine + Glyoxalate ⇌ Pyruvate + Glycine | cytosol | 2.6.1.44 | peg.3258 | -
L-aspartate:L-glutamine amido-ligase (AMP-forming) | H2O + ATP + L-Aspartate + L-Glutamine → PPi + AMP + L-Glutamate + L-Asparagine | cytosol | 6.3.5.4 | (peg.1079) or (peg.3057) or (peg.3997) | -
L-Asparagine amidohydrolase | H2O + L-Asparagine → NH3 + L-Aspartate | cytosol | 3.5.1.38 | (peg.2363) or (peg.270) | -
L-Aspartate ammonia-lyase | L-Aspartate ⇌ NH3 + Fumarate | cytosol | 4.3.1.1 | peg.2362 | -
N-(L-Argininosuccinate) arginie-lyase | L-Argininosuccinate ⇌ L-Arginine + Fumarate | cytosol | 4.3.2.1 | peg.2947 | -
L-Citrulline:L-aspartate ligase (AMP-forming) | ATP + L-Aspartate + Citrulline ⇌ PPi + AMP + L-Argininosuccinate | cytosol | 6.3.4.5 | peg.2948 | -
Succinate-semialdehyde:NADP+ oxidoreductase | H2O + NADP + 4-Oxobutanoate ⇌ NADPH + Succinate + 2 H+ | cytosol | 1.2.1.16, 1.2.1.79 | peg.392 | -

Genes: peg.2947, peg.1485, peg.244, peg.322, peg.3784, peg.1750, peg.392, peg.3196, peg.391, peg.2300, peg.3785, peg.2362, peg.178, peg.2241, peg.3775, peg.957, peg.1079, peg.3057, peg.3997, peg.2948, peg.2363, peg.270, peg.1848, peg.1849, peg.3258, MANUAL, OPEN, PROBLEM

Subsystem: Alanine, aspartate and glutamate metabolism